GSMNTB1_1 (Braden-Griebel/mycogeneexplorer): Reactions with no subsystem (part 3 of 3)
Organism: Mycobacterium tuberculosis H37Rv
808 reactions and 721 genes.

reaction | equation | compartment | EC | gene rule | PMID
R547 | ATP + COA + tetracosanoate => PPi + AMP + TETRACOSANOYL_COA | several | - | fadD34 [Rv0035] or fadD10 [Rv0099] or fadD7 [Rv0119] or fadD5 [Rv0166] or fadD4 [Rv0214] or fadD2 [Rv0270] or Rv0275c or fadD30 [Rv0404] or fadD8 [Rv0551c] or Rv0852 or fadD14 [Rv1058] or fadD21 [Rv1185c] or fadD36 [Rv1193] or fadD6 [Rv1206] or mbtM [Rv1345] or fadD12 [Rv1427c] or fadD25 [Rv1521] or fadD24 [Rv1529] or fadD1 [Rv1750c] or fadD31 [Rv1925] or fadD15 [Rv2187] or fadD35 [Rv2505c] or fadD9 [Rv2590] or fadD26 [Rv2930] or fadD28 [Rv2941] or fadD22 [Rv2948c] or fadD29 [Rv2950c] or fadD13 [Rv3089] or fadD17 [Rv3506] or fadD18 [Rv3513c] or fadD19 [Rv3515c] or fadD3 [Rv3561] or fadD32 [Rv3801c] or fadD23 [Rv3826] | -
R588 | CTP + PA <=> PPi + CDPDG | several | - | cdsA [Rv2881c] | -
R589 | SER + CDPDG <=> CMP + PS | several | - | pssA [Rv0436c] | -
PE | 1.23 PS => 1.23 CO2 + PE | several | - | psd [Rv0437c] | -
R422 | SAM_2_OXOBUTANOATE => SAM | several | - | - | -
R567 | NAD + COA + FAD + CIS_DELTA_5_TETRADECANOYL_COA => NADH + ACCOA + FADH2 + CIS_DELTA_3_DODECANOYL_COA | several | - | fadE1 [Rv0131c] or fadE2 [Rv0154c] or Rv0215c or fadE4 [Rv0231] or fadE5 [Rv0244c] or fadE6 [Rv0271c] or fadE7 [Rv0400c] or fadE9 [Rv0752c] or fadE10 [Rv0873] or fadE12 [Rv0972c] or fadE13 [Rv0975c] or mbtN [Rv1346] or fadE15 [Rv1467c] or fadE16 [Rv1679] or fadE18 [Rv1933c] or fadE17 [Rv1934c] or fadE20 [Rv2724c] or fadE21 [Rv2789c] or fadE22 [Rv3061c] or fadE24 [Rv3139] or fadE23 [Rv3140] or fadE25 [Rv3274c] or fadE26 [Rv3504] or fadE27 [Rv3505] or fadE29 [Rv3543c] or fadE28 [Rv3544c] or fadE30 [Rv3560c] or fadE31 [Rv3562] or fadE32 [Rv3563] or fadE33 [Rv3564] or fadE34 [Rv3573c] or fadE36 [Rv3761c] or fadE35 [Rv3797] or fadE8 [Rv0672] or fadE19 [Rv2500c] and echA1 [Rv0222] or echA2 [Rv0456c] or echA3 [Rv0632c] or echA4 [Rv0673] or echA5 [Rv0675] or echA7 [Rv0971c] or echA8 [Rv1070c] or echA9 [Rv1071c] or echA11 [Rv1141c] or echA10 [Rv1142c] or echA12 [Rv1472] or echA13 [Rv1935c] or echA14 [Rv2486] or echA15 [Rv2679] or echA16 [Rv2831] or echA17 [Rv3039c] or echA19 [Rv3516] or echA20 [Rv3550] or echA21 [Rv3774] or echA6 [Rv0905] and fadB2 [Rv0468] or fadB3 [Rv1715] or fadB5 [Rv1912c] or fadB4 [Rv3141] and fadA2 [Rv0243] or fadA3 [Rv1074c] or fadA5 [Rv3546] or fadA6 [Rv3556c] or fadA4 [Rv1323] or Rv0859 | -
R568 | CIS_DELTA_3_DODECANOYL_COA => TRANS_DELTA_2_DODECANOYL_COA | several | - | fadE1 [Rv0131c] or fadE2 [Rv0154c] or Rv0215c or fadE4 [Rv0231] or fadE5 [Rv0244c] or fadE6 [Rv0271c] or fadE7 [Rv0400c] or fadE9 [Rv0752c] or fadE10 [Rv0873] or fadE12 [Rv0972c] or fadE13 [Rv0975c] or mbtN [Rv1346] or fadE15 [Rv1467c] or fadE16 [Rv1679] or fadE18 [Rv1933c] or fadE17 [Rv1934c] or fadE20 [Rv2724c] or fadE21 [Rv2789c] or fadE22 [Rv3061c] or fadE24 [Rv3139] or fadE23 [Rv3140] or fadE25 [Rv3274c] or fadE26 [Rv3504] or fadE27 [Rv3505] or fadE29 [Rv3543c] or fadE28 [Rv3544c] or fadE30 [Rv3560c] or fadE31 [Rv3562] or fadE32 [Rv3563] or fadE33 [Rv3564] or fadE34 [Rv3573c] or fadE36 [Rv3761c] or fadE35 [Rv3797] or fadE8 [Rv0672] or fadE19 [Rv2500c] and echA1 [Rv0222] or echA2 [Rv0456c] or echA3 [Rv0632c] or echA4 [Rv0673] or echA5 [Rv0675] or echA7 [Rv0971c] or echA8 [Rv1070c] or echA9 [Rv1071c] or echA11 [Rv1141c] or echA10 [Rv1142c] or echA12 [Rv1472] or echA13 [Rv1935c] or echA14 [Rv2486] or echA15 [Rv2679] or echA16 [Rv2831] or echA17 [Rv3039c] or echA19 [Rv3516] or echA20 [Rv3550] or echA21 [Rv3774] or echA6 [Rv0905] and fadB2 [Rv0468] or fadB3 [Rv1715] or fadB5 [Rv1912c] or fadB4 [Rv3141] and fadA2 [Rv0243] or fadA3 [Rv1074c] or fadA5 [Rv3546] or fadA6 [Rv3556c] or fadA4 [Rv1323] or Rv0859 | -
R569 | TRANS_DELTA_2_DODECANOYL_COA => TRANS_DELTA_2_HYDROXY_DODECANOYL_COA | several | - | fadE1 [Rv0131c] or fadE2 [Rv0154c] or Rv0215c or fadE4 [Rv0231] or fadE5 [Rv0244c] or fadE6 [Rv0271c] or fadE7 [Rv0400c] or fadE9 [Rv0752c] or fadE10 [Rv0873] or fadE12 [Rv0972c] or fadE13 [Rv0975c] or mbtN [Rv1346] or fadE15 [Rv1467c] or fadE16 [Rv1679] or fadE18 [Rv1933c] or fadE17 [Rv1934c] or fadE20 [Rv2724c] or fadE21 [Rv2789c] or fadE22 [Rv3061c] or fadE24 [Rv3139] or fadE23 [Rv3140] or fadE25 [Rv3274c] or fadE26 [Rv3504] or fadE27 [Rv3505] or fadE29 [Rv3543c] or fadE28 [Rv3544c] or fadE30 [Rv3560c] or fadE31 [Rv3562] or fadE32 [Rv3563] or fadE33 [Rv3564] or fadE34 [Rv3573c] or fadE36 [Rv3761c] or fadE35 [Rv3797] or fadE8 [Rv0672] or fadE19 [Rv2500c] and echA1 [Rv0222] or echA2 [Rv0456c] or echA3 [Rv0632c] or echA4 [Rv0673] or echA5 [Rv0675] or echA7 [Rv0971c] or echA8 [Rv1070c] or echA9 [Rv1071c] or echA11 [Rv1141c] or echA10 [Rv1142c] or echA12 [Rv1472] or echA13 [Rv1935c] or echA14 [Rv2486] or echA15 [Rv2679] or echA16 [Rv2831] or echA17 [Rv3039c] or echA19 [Rv3516] or echA20 [Rv3550] or echA21 [Rv3774] or echA6 [Rv0905] and fadB2 [Rv0468] or fadB3 [Rv1715] or fadB5 [Rv1912c] or fadB4 [Rv3141] and fadA2 [Rv0243] or fadA3 [Rv1074c] or fadA5 [Rv3546] or fadA6 [Rv3556c] or fadA4 [Rv1323] or Rv0859 | -
R570 | NAD + TRANS_DELTA_2_HYDROXY_DODECANOYL_COA => NADH + DODECANOYL_COA | several | - | fadE1 [Rv0131c] or fadE2 [Rv0154c] or Rv0215c or fadE4 [Rv0231] or fadE5 [Rv0244c] or fadE6 [Rv0271c] or fadE7 [Rv0400c] or fadE9 [Rv0752c] or fadE10 [Rv0873] or fadE12 [Rv0972c] or fadE13 [Rv0975c] or mbtN [Rv1346] or fadE15 [Rv1467c] or fadE16 [Rv1679] or fadE18 [Rv1933c] or fadE17 [Rv1934c] or fadE20 [Rv2724c] or fadE21 [Rv2789c] or fadE22 [Rv3061c] or fadE24 [Rv3139] or fadE23 [Rv3140] or fadE25 [Rv3274c] or fadE26 [Rv3504] or fadE27 [Rv3505] or fadE29 [Rv3543c] or fadE28 [Rv3544c] or fadE30 [Rv3560c] or fadE31 [Rv3562] or fadE32 [Rv3563] or fadE33 [Rv3564] or fadE34 [Rv3573c] or fadE36 [Rv3761c] or fadE35 [Rv3797] or fadE8 [Rv0672] or fadE19 [Rv2500c] and echA1 [Rv0222] or echA2 [Rv0456c] or echA3 [Rv0632c] or echA4 [Rv0673] or echA5 [Rv0675] or echA7 [Rv0971c] or echA8 [Rv1070c] or echA9 [Rv1071c] or echA11 [Rv1141c] or echA10 [Rv1142c] or echA12 [Rv1472] or echA13 [Rv1935c] or echA14 [Rv2486] or echA15 [Rv2679] or echA16 [Rv2831] or echA17 [Rv3039c] or echA19 [Rv3516] or echA20 [Rv3550] or echA21 [Rv3774] or echA6 [Rv0905] and fadB2 [Rv0468] or fadB3 [Rv1715] or fadB5 [Rv1912c] or fadB4 [Rv3141] and fadA2 [Rv0243] or fadA3 [Rv1074c] or fadA5 [Rv3546] or fadA6 [Rv3556c] or fadA4 [Rv1323] or Rv0859 | -
R436 | 2 SAM + CoproporphyrinogenIII => 2 CO2 + 2 MET + ProtoporphyrinogenIX | several | - | hemN [Rv2388C] | -
R257 | SER + HCYS => LLCT | several | - | cbs [Rv1077] | -
R258 | LLCT => NH3 + OBUT + CYS | several | - | metB [Rv1079] | -
R181 | NH3 + OBUT + CYS => LLCT | several | - | metB [Rv1079] | -
R189 | CYS => PYR + H2S + NH3 | several | - | csd [Rv1464] | -
R254 | H2S + OAHSER => AC + HCYS | several | - | metB [Rv1079] | -
R255 | H2S + OSLHSER => SUCC + HCYS | several | - | metB [Rv1079] | -
R216 | PYR + OBUT => CO2 + ABUT | several | - | ilvX [Rv3509c] or ilvG [Rv1820] or ilvB1 [Rv3003c] or ilvB2 [Rv3470c] and ilvN [Rv3002c] | -
R217 | NADPH + ABUT => NADP + DIHYDROXYMETHYLPENTANOATE | several | - | ilvC [Rv3001c] | -
R218 | DIHYDROXYMETHYLPENTANOATE => OXOMETHYLPENTANOATE | several | - | ilvD [Rv0189c] | -
R232 | PYR + ASPSA => DIHYDRODIPICOLINATE | several | - | dapA [Rv2753c] | -
R233 | NADH + NADPH + 2 DIHYDRODIPICOLINATE => NAD + NADP + 2 TETRAHYDRODIPICOLINATE | several | - | dapB [Rv2773c] | -
R234 | SUCCOA + TETRAHYDRODIPICOLINATE => COA + SAOPIM | several | - | dapD [Rv1201c] | -
R678 | G3P + PYR => CO2 + DX5P | several | - | dxs2 [Rv3379c] or dxs1 [Rv2682c] | -
R470 | TS_COSH_TYR + DX5P => TS_PROTEIN + HEMT | several | - | thiG [Rv0417] | -
R471 | ATP + HEMT => ADP + MPET | several | - | - | -
R466 | TS_PROTEIN => TS_COSH_TYR | several | - | - | -
R679 | NADPH + DX5P => NADP + MDE4P | several | - | dxr [Rv2870c] | -
R680 | CTP + MDE4P => PPi + CDPMDE | several | - | ispD [Rv3582c] | -
R681 | ATP + CDPMDE => ADP + 2PCDPMDE | several | - | ispE [Rv1011] | -
R682 | 2PCDPMDE => CMP + MDECPP | several | - | ispF [Rv3581c] | -
R683 | NADH + MDECPP => NAD + HMB4PP | several | - | gcpE [Rv2868c] | -
R684 | NADH + HMB4PP => NAD + IPP | several | - | Rv3382c or lytB2 [Rv1110] | -
R685 | IPP <=> DMPP | several | - | idi [Rv1745c] | -
R686 | IPP + DMPP => PPi + GPP | several | - | idsA1 [Rv3398c] or idsB [Rv3383c] or idsA2 [Rv2173] | -
R687 | IPP + GPP => PPi + FPP | several | - | Rv1086 | -
R688 | FPP + IPP => PPi + GGPP | several | - | idsA1 [Rv3398c] | -
R689 | IPP + GGPP => PPi + PPPP | several | - | idsA1 [Rv3398c] | -
R690 | IPP + PPPP => PPi + HPPP | several | - | - | -
R691 | IPP + HPPP => PPi + HEPPP | several | - | grcC1 [Rv0562] | -
R692 | IPP + HEPPP => PPi + OPP | several | - | - | -
R693 | IPP + OPP => PPi + NPP | several | - | - | -
R417 | DHN + NPP => PPi + CO2 + DMK | several | - | menA [Rv0534c] | -
R418 | SAM + DMK => MKH2 + SAH | several | - | - | -
R694 | FPP + 7 IPP => DPP | several | - | Rv2361c | -
R240 | CYS + OSLHSER => SUCC + LLCT | several | - | metB [Rv1079] | -
R394 | CYS + CTP + 4PPNTO => PPi + CMP + 4PPNCYS | several | - | dfp [Rv1391] | -
R395 | 4PPNCYS => CO2 + 4PPNTE | several | - | dfp [Rv1391] | -
R396 | ATP + 4PPNTE => PPi + DPCOA | several | - | kdtB [Rv2965c] | -
R397 | ATP + DPCOA => ADP + COA | several | - | coaE [Rv1631] | -
R460 | ATP + CYS + MOAD_COOH => PPi + AMP + SER + MOAD_COSH | several | - | moeB1 [Rv3206c] and iscS [Rv3025c] | -
R188 | SER => PYR + NH3 | several | - | sdaA [Rv0069c] | -
R887 | SER => H | several | - | - | -
R183 | PI + O2 + OBUT => CO2 + PROPIONYLP | several | - | - | -
R390 | METTHF + OMVAL => THF + AKP | several | - | panB [Rv2225] | -
R391 | NADPH + AKP => NADP + PANT | several | - | Rv2573 | -
R392 | ATP + bALA + PANT => PPi + AMP + PNTO | several | - | panC [Rv3602c] | -
R393 | ATP + PNTO => ADP + 4PPNTO | several | - | coaA [Rv1092c] | -
R414 | SHCHC => OSB | several | - | - | -
R415 | ATP + COA + OSB => PPi + AMP + OSBCOA | several | - | menE [Rv0542c] and menC [Rv0553] | -
R416 | OSBCOA => COA + DHN | several | - | menB [Rv0548c] | -
R465 | TYR => TS_COSH_TYR | several | - | - | -
R268 | HISOLP => PI + HISOL | several | - | hisB [Rv1601] | -
R269 | 2 NAD + HISOL => 2 NADH + HIS | several | - | hisD [Rv1599] | -
R869 | HIS => H | several | - | - | -
R90 | RL5P <=> X5P | several | - | pta [Rv0408] | -
R474 | THI => AHMMP + HEMT | several | - | - | -
R108 | METTHF + FADH2 => MTHF + FAD | several | - | - | -
R186b | NAD + GLY => NADH + GLX + NH3 | several | - | - | -
R236 | SDAPIM => SUCC + DAPIM | several | - | dapE [Rv1202] | -
R237 | DAPIM <=> MDAPIM | several | - | dapF [Rv2726c] | -
R238 | MDAPIM => CO2 + LYS | several | - | lysA [Rv1293] | -
R182 | LYS => CO2 + CADA | several | - | Rv2531c | -
R903 | H + CADA => LYS | several | - | - | - Closed in the default model.
R878 | LYS => H | several | - | - | -
R875 | LEU => H | several | - | - | -
R871 | ILE => H | several | - | - | -
R898 | VAL => H | several | - | - | -
R145 | ORN + CAP => PI + CITR | several | - | argF [Rv1656] | -
R209 | ATP + CITR + ASP => PPi + AMP + ARGSUCC | several | - | argG [Rv1658] | -
R210 | ARGSUCC => FUM + ARG | several | - | argH [Rv1659] | -
R143 | ARG => CITR + NH3 | several | - | arcA [Rv1001] | -
R146 | ORN => CO2 + PTRSC | several | - | Rv2531c | -
R147 | PTRSC + SAM => SPRMD + 5MTA | several | - | speE [Rv2601] | -
R332 | PI + 5MTA => MTR1P + AD | several | - | Rv0535 | -
R202 | NADH + NADPH + 2 P5C <=> NAD + NADP + 2 PRO | several | - | proC [Rv0500] | -
R138 | FAD + PRO => FADH2 + P5C | several | - | Rv1188 | -
R884 | PRO => H | several | - | - | -
R208 | 2 ATP + CO2 + GLN => 2 ADP + PI + GLU + CAP | several | - | carA [Rv1383] and carB [Rv1384] | -
R288 | CAP + ASP => PI + CAASP | several | - | pyrB [Rv1380] | -
R289 | CAASP <=> DOROA | several | - | pyrC [Rv1381] | -
R290 | O2 + DOROA => H2O2 + OROA | several | - | pyrD [Rv2139] | -
R226 | ATP + ASP + GLN => PPi + AMP + GLU + ASN | several | - | asnB [Rv2201] | -
R177 | ASN => NH3 + ASP | several | - | ansA [Rv1538c] | -
R176 | ASP => CO2 + bALA | several | - | panD [Rv3601c] | -
R227 | ATP + ASP => ADP + ASP4P | several | - | ask [Rv3709c] | -
R228 | NADPH + ASP4P => PI + NADP + ASPSA | several | - | asd [Rv3708c] | -
R229 | NADPH + ASPSA => NADP + HSER | several | - | thrA [Rv1294] | -
R230 | ATP + HSER => ADP + PHSER | several | - | thrB [Rv1296] | -
R231 | PHSER => PI + THR | several | - | thrC [Rv1295] | -
R178 | NAD + THR => NADH + 2A3KB | several | - | mscR [Rv2259] | -
R179 | 2A3KB => CO2 + AMINOACETONE | several | - | - | -
R180 | NADH + AMINOACETONE => NAD + 1_AMINO_PROPAN_2_OL | several | - | - | -
R454 | 1_AMINO_PROPAN_2_OL + ADENOSYL_COBRATE => Adenosyl cobinamide | several | - | cobC [Rv2231c] | -
R215 | THR => NH3 + OBUT | several | - | ilvA [Rv1559] | -
R892 | THR => H | several | - | - | -
R239 | SUCCOA + HSER <=> COA + OSLHSER | several | - | - | -
R256 | OSLHSER => SUCC + NH3 + OBUT | several | - | metB [Rv1079] | -
R363 | O2 + ASP => H2O2 + ISUCC | several | - | nadB [Rv1595] | -
R295 | ATP + UTP + GLN => ADP + PI + GLU + CTP | several | - | pyrG [Rv1699] | -
R306 | ATP + CDP <=> ADP + CTP | several | - | ndkA [Rv2445c] | -
RNA | 1.98 ATP + 1.13 GTP + 0.641 UTP + 0.708 CTP => 1.25 ADP + 1.25 PI + 3.21 PPi + RNA | several | - | - | -
R403 | GLN + CHOR => GLU + ADCHOR | several | - | trpG [Rv0013] | -
R404 | ADCHOR => PYR + PABA | several | - | Rv0812 | -
R405 | AHHMD + PABA => PPi + DHPT | several | - | folP1 [Rv3608c] or folP2 [Rv1207] | -
R406 | AHHMP + PABA => DHPT | several | - | folP1 [Rv3608c] or folP2 [Rv1207] | -
R449 | 2 ATP + 2 GLN + HYDROGENOBYRINATE => 2 ADP + 2 PI + 2 GLU + HYDROGENOBYRINATE_A_C_DIAMIDE | several | - | cobB [Rv2848c] | -
R450 | ATP + HYDROGENOBYRINATE_A_C_DIAMIDE + CO_II => ADP + PI + COB_II_RINICACID_A_C_DIAMIDE | several | - | - | -
R451 | NADH + COB_II_RINICACID_A_C_DIAMIDE => NAD + COB_I_RINICACID_A_C_DIAMIDE | several | - | - | -
R452 | ATP + COB_I_RINICACID_A_C_DIAMIDE => PPi + ADENOSYL_COBRINICACID_A_C_DIAMIDE | several | - | cobO [Rv2849c] | -
R453 | 4 ATP + 4 GLN + ADENOSYL_COBRINICACID_A_C_DIAMIDE => 4 ADP + 4 PI + 4 GLU + ADENOSYL_COBRATE | several | - | cobQ1 [Rv0255c] | -
R159 | SUCCOA + 0.001 COB_III => RMMALONYLCOA | several | - | mutA [Rv1492] and mutB [Rv1493] | -
R157 | SMMALONYLCOA <=> RMMALONYLCOA | several | - | - | -
R158 | RMMALONYLCOA + 0.001 COB_III => SUCCOA | several | - | mutA [Rv1492] and mutB [Rv1493] | -
R477 | 4HPP + A6RP => NH3 + FO | several | - | fbiC [Rv1173] | -
R899 | PEP => F6P + PYR | several | - | - | - Closed in the default model.
R900 | PEP => F1P + PYR | several | - | - | - Closed in the default model.
R8 | F1P => DHAP + T3 | several | - | fba [Rv0363c] | -
R5 | T3 + NAD => DGLYCERATE + NADH | several | - | aldC [Rv2858c] or Rv0458 | -
R6 | ATP + DGLYCERATE => ADP + 3PG | several | - | Rv2205c | -
R247 | NAD + 3PG => NADH + PHP | several | - | serA1 [Rv2996c] | -
R901 | PEP => MAN6P + PYR | several | - | - | - Closed in the default model.
R902 | PEP => TRE6P + PYR | several | - | - | - Closed in the default model.
R31 | TRE6P => PI + TRE | several | - | otsB2 [Rv3372] | -
R102 | ICIT => SUCC + GLX | several | - | icl1 [Rv0467] | -
R282 | CHOR <=> PHEN | several | - | Rv1885c or Rv0948c | -
R283 | PHEN => CO2 + PHPYR | several | - | pheA [Rv3838c] | -
R285 | NAD + PHEN => NADH + CO2 + 4HPP | several | - | tyrA [Rv3754] | -
R412 | CHOR <=> ICHOR | several | - | entC [Rv3215] or mbtI [Rv2386c] | -
R485 | ICHOR => PYR + SAL | several | - | - | -
R650 | CHOR => PYR + HBA | several | - | Rv2949c | -
R13 | MAN1P + GTP => GDPMAN + PI | several | - | manB [Rv3264c] | -
R15 | GDPMAN => GDPDHDOMAN | several | - | gca [Rv0112] or gmdA [Rv1511] | -
R16 | GDPDHDOMAN => GDPDHDOGAL | several | - | epiA [Rv1512] | -
R17 | GDPDHDOGAL + NADPH => GDPFUC + NADP | several | - | epiA [Rv1512] | -
R79 | ATP + PROPANOATE => ADP + PROPIONYLP | several | - | ackA [Rv0409] | -
R81 | ATP + COA + PROPANOATE => PPi + AMP + PROPIONYLCOA | several | - | - | -
R113 | PAP => PI + AMP | several | - | - | -
R128 | 4 H + ADP + PI <=> ATP | several | - | atpA [Rv1308] and atpB [Rv1304] and atpC [Rv1311] and atpD [Rv1310] and atpE [Rv1305] and atpF [Rv1306] and atpG [Rv1309] and atpH [Rv1307] | -
R129 | ATP => ADP + PI | several | - | mgtC [Rv1811] | -
R130 | PPi => 2 PI | several | - | ppa [Rv3628] | -
R131 | PPi => H + 2 PI | several | - | ppa [Rv3628] | -
R134 | 2 H2O2 => O2 | several | - | katG [Rv1908c] | -
R148 | Urea => CO2 + NH3 | several | - | - | -
R260 | SAH => HCYS + ADN | several | - | sahH [Rv3248c] | -
R294 | ATP + UDP <=> ADP + UTP | several | - | ndkA [Rv2445c] | -
R19 | GAL1P + UTP => PPi + UDPGAL | several | - | Rv0619 or galT [Rv0618] | -
R20 | UDPG <=> UDPGAL | several | - | galE1 [Rv3634c] or galE2 [Rv0501] or galE3 [Rv0536] | -
R711 | UDPGAL => UDPGALF | several | - | glf [Rv3809c] | -
R21 | UTP + G1P => PPi + UDPG | several | - | galU [Rv0993] | -
R27 | UDPG + G6P => UDP + TRE6P | several | - | otsA [Rv3490] | -
R296 | ATP + UTP + NH3 => ADP + PI + CTP | several | - | pyrG [Rv1699] | -
R307 | ATP + CMP <=> ADP + CDP | several | - | cmk [Rv1712] | -
R297 | O2 + RTHIO + CDP => OTHIO + dCDP | several | - | nrdE [Rv3051c] and nrdF2 [Rv3048c] | -
R299 | ATP + dCDP => ADP + dCTP | several | - | ndkA [Rv2445c] | -
R300 | dCTP => NH3 + dUTP | several | - | dcd [Rv0321] | -
R301 | dUTP => PPi + dUMP | several | - | dut [Rv2697c] | -
R329 | ATP + dUDP <=> ADP + dUTP | several | - | ndkA [Rv2445c] | -
R308 | dCTP => PPi + dCMP | several | - | - | -
R309 | ATP + dCMP <=> ADP + dCDP | several | - | cmk [Rv1712] | -
R310 | NADPH + OTHIO => NAD + RTHIO | several | - | trxB2 [Rv3913] | -
R111 | APS + RTHIO => AMP + OTHIO + H2SO3 | several | - | cysH [Rv2392] | -
R298 | RTHIO + COB_II + CDP => OTHIO + COB_III + dCDP | several | - | nrdZ [Rv0570] | -
R459 | NADH + COB_III <=> NAD + COB_II | several | - | - | -
R353 | ADP + RTHIO + COB_II => OTHIO + COB_III + dADP | several | - | nrdZ [Rv0570] | -
R330 | UDP + O2 + RTHIO => OTHIO + dUDP | several | - | nrdE [Rv3051c] and nrdF2 [Rv3048c] | -
R331 | UDP + RTHIO + COB_45_II => OTHIO + dUDP + COB_45_III | several | - | nrdZ [Rv0570] | -
R352 | ADP + O2 + RTHIO => OTHIO + dADP | several | - | nrdE [Rv3051c] and nrdF2 [Rv3048c] | -
R359 | GDP + O2 + RTHIO => OTHIO + dGDP | several | - | nrdE [Rv3051c] and nrdF2 [Rv3048c] | -
R327 | ATP + dGMP <=> ADP + dGDP | several | - | gmk [Rv1389] | -
R361 | ATP + dGDP <=> ADP + dGTP | several | - | ndkA [Rv2445c] | -
R346 | dGTP => PPi + dGMP | several | - | - | -
R360 | GDP + RTHIO + COB_45_II => OTHIO + dGDP + COB_45_III | several | - | nrdZ [Rv0570] | -
R323 | ATP => PPi + cAMP | several | - | cya [Rv1625c] | -
R325 | cAMP => AMP | several | - | - | -
R324 | GTP => PPi + cGMP | several | - | Rv2435c | -
R326 | cGMP => GMP | several | - | - | -
R341 | R1P + GN <=> PI + GSN | several | - | deoD [Rv3307] | -
R347 | ATP + GTP => AMP + ppGpp | several | - | relA [Rv2583c] | -
R348 | ppGpp => GDP + PPi | several | - | relA [Rv2583c] | -
R351 | ATP + AMP <=> 2 ADP | several | - | adk [Rv0733] | -
R358 | ATP + GDP <=> ADP + GTP | several | - | ndkA [Rv2445c] | -
R366 | H2O + NAM <=> NH3 + NAC | several | - | pncA [Rv2043c] | -
R371 | R1P + NAC => PI + NACD | several | - | deoD [Rv3307] | -
R373 | ATP + NACD => ADP + NACN | several | - | pknG [Rv0410c] | -
R372 | R1P + NAM => PI + NAMD | several | - | deoD [Rv3307] | -
R374 | ATP + NAMD => ADP + NAMN | several | - | - | -
R375 | ATP + NAMN => NAD + PPi | several | - | nadD [Rv2421c] | -
R376 | NAD + NADPH <=> NADH + NADP | several | - | pntAa [Rv0155] and pntB [Rv0157] and pntAb [Rv0156] | -
R377 | ATP + NAD => ADP + NADP | several | - | ppnK [Rv1695] | -
R378 | NADP => NAD + PI | several | - | - | -
R379 | NAD + NADPH => NADH + NADP | several | - | sthA [Rv2713] or lpdA [Rv3303c] | -
R380 | NAD => AMP + NAMN | several | - | nudC [Rv3199c] | -
R381 | GTP => PPi + FOR + D6RP5P | several | - | ribA2 [Rv1415] or ribA1 [Rv1940] | -
R382 | D6RP5P => NH3 + A6RP5P | several | - | ribD [Rv2671] or ribG [Rv1409] | -
R383 | NADPH + A6RP5P => NADP + A6RP5P2 | several | - | ribD [Rv2671] or ribG [Rv1409] | -
R384 | A6RP5P2 => PI + A6RP | several | - | - | -
R386 | A6RP + DB4P => PI + D8RL | several | - | ribH [Rv1416] | -
R387 | 2 D8RL => A6RP + RIBFLAV | several | - | ribC [Rv1412] | -
R388 | ATP + RIBFLAV => ADP + FMN | several | - | ribF [Rv2786c] | -
R388b | H + FMN => FMNH2 | several | - | - | -
R388c | H + NADH + O2 + FMNH2 => NAD + E4P + DMB | several | - | - | -
R389 | ATP + FMN => PPi + FAD | several | - | ribF [Rv2786c] | -
R32 | NAD + FOR => NADH + CO2 | several | - | fdhF [Rv2900c] | -
R398 | COA => ACP | several | - | acpS [Rv2523c] or pptT [Rv2794c] | -
R399 | GTP => FOR + AHTD | several | - | folE [Rv3609c] | -
R400 | AHTD => 3 PI + DHP | several | - | phoP [Rv0757] and phoR [Rv0758] | -
R401 | DHP => GLAL + AHHMP | several | - | folB [Rv3607c] | -
R402 | ATP + AHHMP => AMP + AHHMD | several | - | folK [Rv3606c] | -
R104 | NAD + GLAL => NADH + GLYCOLATE | several | - | - | -
R105 | GLYCOLATE + O2 => GLX + H2O2 | several | - | Rv1257c | -
R425 | CO2 => HCO3 | several | - | canB [Rv3588c] or canA [Rv1284] | -
R442 | O2 + PRECORIN_3A => PRECORIN_3B | several | - | cobG [Rv2064] | -
R443 | SAM + PRECORIN_3B => SAH + PRECORIN_4B | several | - | cobIJ [Rv2066] | -
R446 | 2 H + NADPH + PRECORIN_6X => NADP + PRECORIN_6Y | several | - | cobK [Rv2070c] | -
R447 | 2 SAM + PRECORIN_6Y => 3 H + CO2 + 2 SAH + PRECORIN_8X | several | - | cobL [Rv2072c] | -
R448 | PRECORIN_8X => HYDROGENOBYRINATE | several | - | cobH [Rv2065] | -
R463 | MOLYBDOPTERIN + MO2 => MOLYBDENUM | several | - | moeA1 [Rv0994] or moeA2 [Rv0438c] | -
R464 | GTP + MOLYBDENUM => PPi + MOLYBDOPTERIN_GDP | several | - | mobA [Rv2453c] | -
R484b | MYCOTHIOL_S_CONJUGATE => 0.999 NG_INS + N_ACETYL_S_CONJUGATE | several | - | mca [Rv1082] | -
R486 | 2 COA => MBT_HOLO | several | - | acpS [Rv2523c] | -
R537 | ATP + COA + Hexanoate => PPi + AMP + HEXANOYL_COA | several | - | fadD34 [Rv0035] or fadD10 [Rv0099] or fadD7 [Rv0119] or fadD5 [Rv0166] or fadD4 [Rv0214] or fadD2 [Rv0270] or Rv0275c or fadD30 [Rv0404] or fadD8 [Rv0551c] or Rv0852 or fadD14 [Rv1058] or fadD21 [Rv1185c] or fadD36 [Rv1193] or fadD6 [Rv1206] or mbtM [Rv1345] or fadD12 [Rv1427c] or fadD25 [Rv1521] or fadD24 [Rv1529] or fadD1 [Rv1750c] or fadD31 [Rv1925] or fadD15 [Rv2187] or fadD35 [Rv2505c] or fadD9 [Rv2590] or fadD26 [Rv2930] or fadD28 [Rv2941] or fadD22 [Rv2948c] or fadD29 [Rv2950c] or fadD13 [Rv3089] or fadD17 [Rv3506] or fadD18 [Rv3513c] or fadD19 [Rv3515c] or fadD3 [Rv3561] or fadD32 [Rv3801c] or fadD23 [Rv3826] | -
R538 | ATP + COA + DECANOATE => PPi + AMP + DECANOYL_COA | several | - | fadD34 [Rv0035] or fadD10 [Rv0099] or fadD7 [Rv0119] or fadD5 [Rv0166] or fadD4 [Rv0214] or fadD2 [Rv0270] or Rv0275c or fadD30 [Rv0404] or fadD8 [Rv0551c] or Rv0852 or fadD14 [Rv1058] or fadD21 [Rv1185c] or fadD36 [Rv1193] or fadD6 [Rv1206] or mbtM [Rv1345] or fadD12 [Rv1427c] or fadD25 [Rv1521] or fadD24 [Rv1529] or fadD1 [Rv1750c] or fadD31 [Rv1925] or fadD15 [Rv2187] or fadD35 [Rv2505c] or fadD9 [Rv2590] or fadD26 [Rv2930] or fadD28 [Rv2941] or fadD22 [Rv2948c] or fadD29 [Rv2950c] or fadD13 [Rv3089] or fadD17 [Rv3506] or fadD18 [Rv3513c] or fadD19 [Rv3515c] or fadD3 [Rv3561] or fadD32 [Rv3801c] or fadD23 [Rv3826] | -
R539 | ATP + COA + DODECANOATE => PPi + AMP + DODECANOYL_COA | several | - | fadD34 [Rv0035] or fadD10 [Rv0099] or fadD7 [Rv0119] or fadD5 [Rv0166] or fadD4 [Rv0214] or fadD2 [Rv0270] or Rv0275c or fadD30 [Rv0404] or fadD8 [Rv0551c] or Rv0852 or fadD14 [Rv1058] or fadD21 [Rv1185c] or fadD36 [Rv1193] or fadD6 [Rv1206] or mbtM [Rv1345] or fadD12 [Rv1427c] or fadD25 [Rv1521] or fadD24 [Rv1529] or fadD1 [Rv1750c] or fadD31 [Rv1925] or fadD15 [Rv2187] or fadD35 [Rv2505c] or fadD9 [Rv2590] or fadD26 [Rv2930] or fadD28 [Rv2941] or fadD22 [Rv2948c] or fadD29 [Rv2950c] or fadD13 [Rv3089] or fadD17 [Rv3506] or fadD18 [Rv3513c] or fadD19 [Rv3515c] or fadD3 [Rv3561] or fadD32 [Rv3801c] or fadD23 [Rv3826] | -
R540 | ATP + COA + TETRADECANOATE => PPi + AMP + TETRADECANOYL_COA | several | - | fadD34 [Rv0035] or fadD10 [Rv0099] or fadD7 [Rv0119] or fadD5 [Rv0166] or fadD4 [Rv0214] or fadD2 [Rv0270] or Rv0275c or fadD30 [Rv0404] or fadD8 [Rv0551c] or Rv0852 or fadD14 [Rv1058] or fadD21 [Rv1185c] or fadD36 [Rv1193] or fadD6 [Rv1206] or mbtM [Rv1345] or fadD12 [Rv1427c] or fadD25 [Rv1521] or fadD24 [Rv1529] or fadD1 [Rv1750c] or fadD31 [Rv1925] or fadD15 [Rv2187] or fadD35 [Rv2505c] or fadD9 [Rv2590] or fadD26 [Rv2930] or fadD28 [Rv2941] or fadD22 [Rv2948c] or fadD29 [Rv2950c] or fadD13 [Rv3089] or fadD17 [Rv3506] or fadD18 [Rv3513c] or fadD19 [Rv3515c] or fadD3 [Rv3561] or fadD32 [Rv3801c] or fadD23 [Rv3826] | -
R542 | ATP + COA + 9_HEXADECENOATE => PPi + AMP + 9_HEXADECENOYL_COA | several | - | fadD34 [Rv0035] or fadD10 [Rv0099] or fadD7 [Rv0119] or fadD5 [Rv0166] or fadD4 [Rv0214] or fadD2 [Rv0270] or Rv0275c or fadD30 [Rv0404] or fadD8 [Rv0551c] or Rv0852 or fadD14 [Rv1058] or fadD21 [Rv1185c] or fadD36 [Rv1193] or fadD6 [Rv1206] or mbtM [Rv1345] or fadD12 [Rv1427c] or fadD25 [Rv1521] or fadD24 [Rv1529] or fadD1 [Rv1750c] or fadD31 [Rv1925] or fadD15 [Rv2187] or fadD35 [Rv2505c] or fadD9 [Rv2590] or fadD26 [Rv2930] or fadD28 [Rv2941] or fadD22 [Rv2948c] or fadD29 [Rv2950c] or fadD13 [Rv3089] or fadD17 [Rv3506] or fadD18 [Rv3513c] or fadD19 [Rv3515c] or fadD3 [Rv3561] or fadD32 [Rv3801c] or fadD23 [Rv3826] | -
R546 | ATP + COA + Docosanoate => PPi + AMP + DOCOSANOYL_COA | several | - | fadD34 [Rv0035] or fadD10 [Rv0099] or fadD7 [Rv0119] or fadD5 [Rv0166] or fadD4 [Rv0214] or fadD2 [Rv0270] or Rv0275c or fadD30 [Rv0404] or fadD8 [Rv0551c] or Rv0852 or fadD14 [Rv1058] or fadD21 [Rv1185c] or fadD36 [Rv1193] or fadD6 [Rv1206] or mbtM [Rv1345] or fadD12 [Rv1427c] or fadD25 [Rv1521] or fadD24 [Rv1529] or fadD1 [Rv1750c] or fadD31 [Rv1925] or fadD15 [Rv2187] or fadD35 [Rv2505c] or fadD9 [Rv2590] or fadD26 [Rv2930] or fadD28 [Rv2941] or fadD22 [Rv2948c] or fadD29 [Rv2950c] or fadD13 [Rv3089] or fadD17 [Rv3506] or fadD18 [Rv3513c] or fadD19 [Rv3515c] or fadD3 [Rv3561] or fadD32 [Rv3801c] or fadD23 [Rv3826] | -
R550 | ATP + COA + HEPTADECANOATE => PPi + AMP + HEPTADECANOYL_COA | several | - | fadD34 [Rv0035] or fadD10 [Rv0099] or fadD7 [Rv0119] or fadD5 [Rv0166] or fadD4 [Rv0214] or fadD2 [Rv0270] or Rv0275c or fadD30 [Rv0404] or fadD8 [Rv0551c] or Rv0852 or fadD14 [Rv1058] or fadD21 [Rv1185c] or fadD36 [Rv1193] or fadD6 [Rv1206] or mbtM [Rv1345] or fadD12 [Rv1427c] or fadD25 [Rv1521] or fadD24 [Rv1529] or fadD1 [Rv1750c] or fadD31 [Rv1925] or fadD15 [Rv2187] or fadD35 [Rv2505c] or fadD9 [Rv2590] or fadD26 [Rv2930] or fadD28 [Rv2941] or fadD22 [Rv2948c] or fadD29 [Rv2950c] or fadD13 [Rv3089] or fadD17 [Rv3506] or fadD18 [Rv3513c] or fadD19 [Rv3515c] or fadD3 [Rv3561] or fadD32 [Rv3801c] or fadD23 [Rv3826] | -
R571b | 1.16 TAGcat <=> TAGbio | several | - | - | -
R572 | TAGcat => 0.2 HEXADECANOATE + 0.1 OCTADECANOATE + 0.1 9_OCTADECENOATE + 0.1 EICOSANOATE + 0.1 tetracosanoate + 0.1 HEXACOSANOATE + 0.1 PENTADECANOATE + 0.1 NONADECANOATE + DAG | several | - | lipY [Rv3097c] | -
R590 | PHOSPHATIDYLCHOLINE => DAG | several | - | lipW [Rv0217c] or lipC [Rv0220] or lipG [Rv0646c] or lipU [Rv1076] or Rv1104 or Rv1105 or nlhH [Rv1399c] or lipI [Rv1400c] or lipO [Rv1426c] or lipL [Rv1497] or Rv1755c or lipJ [Rv1900c] or lipD [Rv1923] or lipT [Rv2045c] or lipM [Rv2284] or plcC [Rv2349c] or plcB [Rv2350c] or plcA [Rv2351c] or mbtJ [Rv2385] or lipP [Rv2463] or lipQ [Rv2485c] or lipN [Rv2970c] or lipR [Rv3084] or mesT [Rv3176c] or lipV [Rv3203] or lipF [Rv3487c] or lipE [Rv3775] | -
R643 | COA => MAS | several | - | - | -
R653 | SAM + PTT => SAH + PTC | several | - | Rv2952 | -
R658 | SAM + PPTT => SAH + PPTC | several | - | Rv2952 | -
TDM | 0.522 TREHALOSEMONOMYCOLATE_40_CY_41 => 0.522 TRE + TREHALOSEDIMYCOLATE | several | - | fbpA [Rv3804c] and fbpB [Rv1886c] and fbpC [Rv0129c] | -
TMM | 0.48 ATP + 0.48 TREHALOSEMONOMYCOLATE_40_CY_41 => 0.48 ADP + 0.48 PI + TREHALOSEMONOMYCOLATE | several | - | Rv1273c and Rv1272c or irtA [Rv1348] and irtB [Rv1349] or Rv0194 or bacA [Rv1819c] or Rv1747 or Rv1687c and Rv1686c | -
R801 | NO3 => H | several | - | narK2 [Rv1737c] | -
R820 | ATP => ADP + ALA | several | - | - | -
R821 | ATP => ADP + PI + ARG | several | - | - | -
R822 | ATP => ADP + PI + ASN | several | - | - | -
R823 | ATP => ADP + PI + ASP | several | - | ansP1 [Rv2127] | -
R824 | ATP => ADP + PI + SUC | several | - | - | - Closed in the default model.
R25 | SUC => GLC + FRU | several | - | aglA [Rv2471] | -
R9 | FRU <=> GLC | several | - | - | -
R33 | ATP + GLC => ADP + G6P | several | - | Rv0650 | -
R37 | G6P <=> bDG6P | several | - | pgi [Rv0946c] | -
R22 | bDG6P <=> IP | several | - | ino1 [Rv0046c] or pgsA1 [Rv2612c] and pgsA2 [Rv1822] | -
R23 | IP => PI + MI | several | - | suhB [Rv2701c] | -
R29 | bDG1P <=> bDG6P | several | - | Rv3400 | -
R38 | G6P <=> G1P | several | - | pgmA [Rv3068c] | -
R87 | NADP + G6P + 0.001 F420 => NADPH + D6PGL | several | - | zwf2 [Rv1447c] or zwf1 [Rv1121] | -
R88 | D6PGL => D6PGC | several | - | devB [Rv1445c] | -
R89 | NADP + D6PGC => NADPH + CO2 + RL5P | several | - | gnd2 [Rv1122] or gnd1 [Rv1844c] | -
R385 | RL5P => FOR + DB4P | several | - | ribA1 [Rv1940] | -
R35 | GLC + 40_n_41_POLYP => G6P + 40_n_1_41_POLYP | several | - | ppgK [Rv2702] | -
R132 | ATP + 40_n_1_41_POLYP <=> ADP + 40_n_41_POLYP | several | - | ppk1 [Rv2984] | -
R36 | bDGLC + 40_n_41_POLYP => bDG6P + 40_n_1_41_POLYP | several | - | ppgK [Rv2702] | -
GLUCAN | 5.5 GLC => GLUCAN | several | - | - | -
R10 | FRU <=> MAN | several | - | - | -
R825 | ATP => ADP + PI + CELB | several | - | - | - Closed in the default model.
R26 | H2O + CELB => 2 bDGLC | several | - | bglS [Rv0186] | -
R34 | ATP + bDGLC => ADP + bDG6P | several | - | Rv0650 | -
R826 | ATP => ADP + PI + CYS | several | - | ugpE [Rv2834c] | -
R827 | ATP => ADP + PI + DAPIM | several | - | - | - Closed in the default model.
R828 | ATP => ADP + PI + DGLU | several | - | - | - Closed in the default model.
R829 | ATP => ADP + PI + GLN | several | - | glnH [Rv0411c] and Rv2565 | -
R830 | ATP => ADP + PI + GLU | several | - | - | -
R831 | ATP => ADP + PI + HIS | several | - | glnH [Rv0411c] | -
R832 | ATP => ADP + PI + ILE | several | - | - | -
R833 | ATP => ADP + PI + LEU | several | - | - | -
R834 | ATP => ADP + PI + LYS | several | - | - | -
R835 | ATP => ADP + PI + MET | several | - | - | -
R836 | ATP => ADP + PI + MLT | several | - | - | - Closed in the default model.
R24 | MLT => 2 GLC | several | - | aglA [Rv2471] | -
R28 | PI + MLT => bDGLC + bDG1P | several | - | Rv3401 | -
R837 | ATP + ORNxt => ADP + PI + ORN | several | - | - | - Closed in the default model.
R838 | ATP => ADP + 2 PI | several | - | pstS1 [Rv0934] and pstA2 [Rv0936] and pstC1 [Rv0935] and pstB [Rv0933] or pstS2 [Rv0932c] and pstA1 [Rv0930] and pstC2 [Rv0929] and pstB [Rv0933] or pstS3 [Rv0928] and pstA1 [Rv0930] and pstS3 [Rv0928] and pstB [Rv0933] | - Closed in the default model.
R839 | ATP => ADP + PI + PRO | several | - | - | -
R840 | ATP => ADP + RIB + PI | several | - | - | - Closed in the default model.
R7 | ATP + RIB => ADP + R5P | several | - | rbsK [Rv2436] | -
R98 | ATP + RIB => ADP + DR5P | several | - | rbsK [Rv2436] | -
R99 | DR5P => G3P + ACAL | several | - | deoC [Rv0478] | -
R68 | NAD + ACAL => NADH + AC | several | - | Rv0458 | -
R73 | NADH + ACAL <=> NAD + ETH | several | - | adhA [Rv1862] or adh [Rv1530] or adhE1 [Rv0162c] or adhB [Rv0761c] | -
R74 | NADPH + ACAL <=> NADP + ETH | several | - | adhC [Rv3045] | -
R841 | ATP => ADP + PI + SLF | several | - | cysA1 [Rv2397c] and cysW [Rv2398c] and cysT [Rv2399c] and subI [Rv2400c] | -
R109 | ATP + SLF => PPi + APS | several | - | cysD [Rv1285] | -
R110 | ATP + APS => ADP + PAPS | several | - | Rv1286 | -
R842 | ATP => ADP + PI + THR | several | - | - | -
R843 | ATP => ADP + PI + VAL | several | - | - | -
R844 | H => AC | several | - | - | - Closed in the default model.
R845 | H => AD | several | - | - | - Closed in the default model.
R846 | H => ADN | several | - | - | - Closed in the default model.
R847 | H => AKG | several | - | - | - Closed in the default model.
R848 | H => ASP | several | - | - | -
R849 | 2 H => ASP | several | - | - | -
R850 | 3 H => ASP | several | - | - | -
R851 | 3 H => CIT | several | - | - | -
R852 | H => DA | several | - | - | - Closed in the default model.
R853 | H => DALA | several | - | - | - Closed in the default model.
R854 | H => DC | several | - | - | - Closed in the default model.
R855 | H => DIN | several | - | - | - Closed in the default model.
R856 | H => DT | several | - | - | - Closed in the default model.
R857 | H => DU | several | - | - | - Closed in the default model.
R858 | H => ETH | several | - | - | - Closed in the default model.
R859 | 2 H => FUM | several | - | - | - Closed in the default model.
R860 | 3 H => FUM | several | - | - | - Closed in the default model.
R861 | H => GABA | several | - | - | - Closed in the default model.
R862 | H => GLAC | several | - | - | - Closed in the default model.
R18 | ATP + GLAC => ADP + GAL1P | several | - | galK [Rv0620] | -
R863 | H => GLC | several | - | - | -
R864 | H => GLU | several | - | - | -
R865 | H => GLUC | several | - | - | - Closed in the default model.
R866 | H => GLY | several | - | - | -
R867 | H => GSN | several | - | - | - Closed in the default model.
R868 | H => HIS | several | - | - | -
R870 | H => ILE | several | - | - | -
R872 | H => INS | several | - | - | - Closed in the default model.
R873 | H => LAC | several | - | - | - Closed in the default model.
R874 | H => LEU | several | - | - | -
R876 | H => LLAC | several | - | - | - Closed in the default model.
R475 | GTP + LLAC => GDP + 2_PHOSPHO_L_LACTATE | several | - | - | -
R476 | GTP + 2_PHOSPHO_L_LACTATE => PPi + LPPG | several | - | - | -
R877 | H => LYS | several | - | - | -
R879 | 2 H => MAL | several | - | - | - Closed in the default model.
R880 | 3 H => MAL | several | - | - | - Closed in the default model.
R881 | H => PHE | several | - | - | -
R882 | H => PI | several | - | pitB [Rv2281] | -
R883 | H => PRO | several | - | - | -
R885 | H => PYR | several | - | - | - Closed in the default model.
R886 | H => SER | several | - | - | -
R888 | 2 H => SUCC | several | - | - | - Closed in the default model.
R889 | 3 H => SUCC | several | - | - | - Closed in the default model.
R891 | H => THR | several | - | - | -
R893 | H => TRP | several | - | - | -
R894 | H => TYR | several | - | - | -
R895 | H => URA | several | - | - | - Closed in the default model.
R896 | H => URI | several | - | - | - Closed in the default model.
R897 | H => VAL | several | - | - | -
R906 | PI => GL3P | several | - | ugpC [Rv2832c] and ugpB [Rv2833c] and ugpE [Rv2834c] and ugpA [Rv2835c] | - Closed in the default model.
R924 | => CIT + FE3 | several | - | - | -
R932 | CHOLESTEROLxt => Cholesterol | several | - | mce4F [Rv3494c] and lprN [Rv3495c] and mce4D [Rv3496c] and mce4C [Rv3497c] and mce4B [Rv3498c] and mce4A [Rv3499c] and yrbE4B [Rv3500c] and yrbE4A [Rv3501c] and mkl [Rv0655] | - Closed in the default model.
R933 | Cholesterol => 4ADSD | several | - | Rv1106c | -
R934 | 4ADSD => ADD | several | - | kstD [Rv3537] | -
R935 | ADD => 9OHADD | several | - | kshA [Rv3526] and kshB [Rv3571] and Rv3572 | -
R936 | 9OHADD => 3HSA | several | - | - | -
R937 | 3HSA => 34DHSA | several | - | hsaA [Rv3570c] and hsaB [Rv3567c] | -
R938 | 34DHSA => 49DHSA | several | - | hsaC [Rv3568c] | -
R939 | 49DHSA => DOHNAA | several | - | hsaD [Rv3569c] | -
R940 | 3 COA + DOHNAA => ACCOA + 2 PROPIONYLCOA + 4ANDROSTENEDIONE | several | - | Rv3502c and Rv3538 and fadE26 [Rv3504] and fadE27 [Rv3505] and fadD17 [Rv3506] and fadD19 [Rv3515c] and echA19 [Rv3516] and ltp4 [Rv3522] and ltp3 [Rv3523] | -
R941 | 3 COA + 4ANDROSTENEDIONE => PYR + 3 PROPIONYLCOA | several | - | hsaD [Rv3569c] and hsaF [Rv3534c] and hsaG [Rv3535c] and hsaE [Rv3536c] | -
R342 | R1P + XAN <=> PI + XTSINE | several | - | deoD [Rv3307] | -
R343 | XTSINE => RIB + XAN | several | - | - | -